A KEGG organism pathway
Organism: Halobacterium sp. NMX12-1 (Prokaryotes > Archaea > Methanobacteriota > Halobacterium)
Derived from the reference map by orthology, which does not show that the pathway is active here.
Only part of this genome's gene assignments is listed here.

Genes
eno (ABSL23_13700): enolase 1/2/3 [K01689; EC 4.2.1.11]
dnaK (ABSL23_09875): molecular chaperone DnaK [K04043]

Name of this pathway: RNA degradation - Halobacterium sp. NMX12-1
KEGG pathway hanx03018
Class: Genetic Information Processing > Folding, sorting and degradation
